Pathway: Biosynthesis of cofactors - Candidatus Nitrosotenuis cloacae
KEGG pathway tah01240
Organism: Candidatus Nitrosotenuis cloacae (Prokaryotes > Archaea > Nitrososphaerota > Nitrosotenuis)
Genes are placed on KEGG's reference pathway by orthology. The organism may not use every step.
Class: Pathway map

F420 biosynthesis, archaea (module M00378, complete in this genome):
1) 5-Amino-6-(1-D-ribitylamino)uracil => 5-Amino-5-(4-hydroxybenzyl)-6-(D-ribitylimino)-5,6-dihydrouracil. 5-Amino-6-(1-D-ribitylamino)uracil + L-Tyrosine + S-Adenosyl-L-methionine <=> 5-Amino-5-(4-hydroxybenzyl)-6-(D-ribitylimino)-5,6-dihydrouracil + Iminoglycine + L-Methionine + 5'-Deoxyadenosine (R12161, EC 2.5.1.147). Catalysed by 5-amino-6-(D-ribitylamino)uracil---L-tyrosine 4-hydroxyphenyl transferase: SU86_003155.
2) 5-Amino-5-(4-hydroxybenzyl)-6-(D-ribitylimino)-5,6-dihydrouracil => 7,8-Didemethyl-8-hydroxy-5-deazariboflavin. 5-Amino-5-(4-hydroxybenzyl)-6-(D-ribitylimino)-5,6-dihydrouracil + S-Adenosyl-L-methionine <=> 7,8-Didemethyl-8-hydroxy-5-deazariboflavin + Ammonia + L-Methionine + 5'-Deoxyadenosine (R12162, EC 4.3.1.32). Catalysed by 7,8-didemethyl-8-hydroxy-5-deazariboflavin synthase: SU86_003150.
3) New starting compound: (2S)-2-Phospholactate => (2S)-Lactyl-2-diphospho-5'-guanosine. (2S)-2-Phospholactate + GTP <=> (2S)-Lactyl-2-diphospho-5'-guanosine + Diphosphate (R09397, EC 2.7.7.68). Catalysed by 2-phospho-L-lactate/phosphoenolpyruvate guanylyltransferase: SU86_003070.
4) (2S)-Lactyl-2-diphospho-5'-guanosine + 7,8-Didemethyl-8-hydroxy-5-deazariboflavin => Coenzyme F420-0. 7,8-Didemethyl-8-hydroxy-5-deazariboflavin + (2S)-Lactyl-2-diphospho-5'-guanosine <=> Coenzyme F420-0 + GMP (R09398, EC 2.7.8.28). Catalysed by LPPG:FO 2-phospho-L-lactate transferase: SU86_003065.
5) Coenzyme F420-0 => Coenzyme F420-1. Coenzyme F420-0 + GTP + L-Glutamate <=> Coenzyme F420-1 + GDP + Orthophosphate (R09399, EC 6.3.2.31). Catalysed by coenzyme F420-0:L-glutamate ligase / coenzyme F420-1:gamma-L-glutamate ligase: SU86_002855.
6) Coenzyme F420-1 => Coenzyme F420. Coenzyme F420-1 + GTP + L-Glutamate <=> Coenzyme F420 + GDP + Orthophosphate (R09400, EC 6.3.2.34). Catalysed by coenzyme F420-0:L-glutamate ligase / coenzyme F420-1:gamma-L-glutamate ligase: SU86_002855.

Pyrimidine ribonucleotide biosynthesis, UMP => UDP/UTP,CDP/CTP (module M00052, complete in this genome):
1) UMP <=> UDP. ATP + UMP <=> ADP + UDP (R00158, EC 2.7.4.22). Catalysed by uridylate kinase: SU86_005710.
2) UDP <=> UTP. ATP + UDP <=> ADP + UTP (R00156, EC 2.7.4.6). Catalysed by nucleoside-diphosphate kinase: SU86_007820.
3) UTP => CTP. ATP + UTP + Ammonia <=> ADP + Orthophosphate + CTP (R00571, EC 6.3.4.2). Catalysed by CTP synthase: pyrG (SU86_001550). Alternatively: ATP + UTP + L-Glutamine + H2O <=> ADP + Orthophosphate + CTP + L-Glutamate (R00573, EC 6.3.4.2). Catalysed by CTP synthase: pyrG.
4) CTP <=> CDP. ATP + CDP <=> ADP + CTP (R00570, EC 2.7.4.6). Catalysed by nucleoside-diphosphate kinase: SU86_007820.

Thiamine biosynthesis, archaea, AIR (+ NAD+) => TMP/TPP (module M00896, complete in this genome):
1) Glycine + NAD+ => ADP-5-ethyl-4-methylthiazole-2-carboxylate. NAD+ + Glycine + Hydrogen sulfide <=> Nicotinamide + ADP-5-ethyl-4-methylthiazole-2-carboxylate + 3 H2O (R12026, EC 2.4.2.59). Catalysed by sulfide-dependent adenosine diphosphate thiazole synthase: SU86_002805.
2) ADP-5-ethyl-4-methylthiazole-2-carboxylate => 2-(2-Carboxy-4-methylthiazol-5-yl)ethyl phosphate. Reaction R10711. No gene is listed for this step.
3) New starting compound: Aminoimidazole ribotide => 4-Amino-2-methyl-5-(phosphooxymethyl)pyrimidine. Aminoimidazole ribotide + S-Adenosyl-L-methionine <=> 4-Amino-2-methyl-5-(phosphooxymethyl)pyrimidine + 5'-Deoxyadenosine + L-Methionine + Formate + CO (R03472, EC 4.1.99.17). Catalysed by phosphomethylpyrimidine synthase: SU86_003370.
4) 4-Amino-2-methyl-5-(phosphooxymethyl)pyrimidine => 4-Amino-5-hydroxymethyl-2-methylpyrimidine diphosphate. ATP + 4-Amino-2-methyl-5-(phosphooxymethyl)pyrimidine <=> ADP + 4-Amino-5-hydroxymethyl-2-methylpyrimidine diphosphate (R04509, EC 2.7.4.7). Catalysed by hydroxymethylpyrimidine kinase / phosphomethylpyrimidine kinase / thiamine-phosphate diphosphorylase: SU86_003375.
5) 4-Amino-5-hydroxymethyl-2-methylpyrimidine diphosphate + 2-(2-Carboxy-4-methylthiazol-5-yl)ethyl phosphate => Thiamin monophosphate. 4-Amino-5-hydroxymethyl-2-methylpyrimidine diphosphate + 2-(2-Carboxy-4-methylthiazol-5-yl)ethyl phosphate <=> Thiamin monophosphate + Diphosphate + CO2 (R10712, EC 2.5.1.3). Catalysed by hydroxymethylpyrimidine kinase / phosphomethylpyrimidine kinase / thiamine-phosphate diphosphorylase: SU86_003375.
6) Thiamin monophosphate => Thiamin diphosphate. ATP + Thiamin monophosphate <=> ADP + Thiamin diphosphate (R00617, EC 2.7.4.16). Catalysed by thiamine-monophosphate kinase: SU86_008505.

Adenine ribonucleotide biosynthesis, IMP => ADP,ATP (module M00049, complete in this genome):
1) IMP => N6-(1,2-Dicarboxyethyl)-AMP. GTP + IMP + L-Aspartate <=> GDP + Orthophosphate + N6-(1,2-Dicarboxyethyl)-AMP (R01135, EC 6.3.4.4). Catalysed by adenylosuccinate synthase: SU86_008595.
2) N6-(1,2-Dicarboxyethyl)-AMP => AMP. N6-(1,2-Dicarboxyethyl)-AMP <=> Fumarate + AMP (R01083, EC 4.3.2.2). Catalysed by adenylosuccinate lyase: SU86_008480.
3) AMP => ADP. ATP + AMP <=> 2 ADP (R00127, EC 2.7.4.3). Catalysed by adenylate kinase: SU86_004025; adenylate kinase: SU86_004485.
4) ADP => ATP. ATP + NDP <=> ADP + Nucleoside triphosphate (R00331, EC 2.7.4.6). Catalysed by nucleoside-diphosphate kinase: SU86_007820.

Cobalamin biosynthesis, anaerobic, uroporphyrinogen III => sirohydrochlorin => cobyrinate a,c-diamide (module M00924, partly present):
1) Uroporphyrinogen III => Precorrin 2. 2 S-Adenosyl-L-methionine + Uroporphyrinogen III <=> 2 S-Adenosyl-L-homocysteine + Precorrin 2 (R03194, EC 2.1.1.107). Catalysed by uroporphyrin-III C-methyltransferase: SU86_003670.
2) Precorrin 2 => Sirohydrochlorin. Precorrin 2 + NAD+ <=> Sirohydrochlorin + NADH + H+ (R03947, EC 1.3.1.76). Catalysed by precorrin-2 dehydrogenase: SU86_003565.
3) Sirohydrochlorin => Cobalt-sirohydrochlorin. Sirohydrochlorin + Cobalt ion <=> Cobalt-sirohydrochlorin + 2 H+ (R05807, EC 4.99.1.3). Catalysed by sirohydrochlorin cobaltochelatase: SU86_006675.
4) Cobalt-sirohydrochlorin => Cobalt-factor III. Cobalt-sirohydrochlorin + S-Adenosyl-L-methionine <=> Cobalt-factor III + S-Adenosyl-L-homocysteine (R05808, EC 2.1.1.151). Catalysed by precorrin-2/cobalt-factor-2 C20-methyltransferase: SU86_006530.
5) Cobalt-factor III => Cobalt-precorrin 4. S-Adenosyl-L-methionine + Cobalt-factor III + Reduced acceptor <=> S-Adenosyl-L-homocysteine + Cobalt-precorrin 4 + Acceptor (R11580, EC 2.1.1.272). Catalysed by precorrin-3B C17-methyltransferase / cobalt-factor III methyltransferase: SU86_005980.
6) Cobalt-precorrin 4 => Cobalt-precorrin 5A. Cobalt-precorrin 4 + S-Adenosyl-L-methionine <=> Cobalt-precorrin 5A + S-Adenosyl-L-homocysteine (R05810, EC 2.1.1.271). Catalysed by precorrin-4/cobalt-precorrin-4 C11-methyltransferase: cbiF (SU86_006535).
7) Cobalt-precorrin 5A => Cobalt-precorrin 5B. Cobalt-precorrin 5A + H2O <=> Cobalt-precorrin 5B + Acetaldehyde (R07772, EC 3.7.1.12). Catalysed by cobalt-precorrin 5A hydrolase: SU86_006680.
8) Cobalt-precorrin 5B => Cobalt-precorrin 6. Cobalt-precorrin 5B + S-Adenosyl-L-methionine <=> Cobalt-precorrin 6 + S-Adenosyl-L-homocysteine (R07773, EC 2.1.1.195). Catalysed by cobalt-precorrin-5B (C1)-methyltransferase: SU86_006685.
9) Cobalt-precorrin 6 => Cobalt-dihydro-precorrin 6. Reaction R05812. No gene is listed for this step.
10) Cobalt-dihydro-precorrin 6 => Cobalt-precorrin 7. Cobalt-dihydro-precorrin 6 + S-Adenosyl-L-methionine <=> Cobalt-precorrin 7 + S-Adenosyl-L-homocysteine + CO2 (R07774, EC 2.1.1.196). Catalysed by cobalt-precorrin-6B (C15)-methyltransferase: SU86_006525.
11) Cobalt-precorrin 7 => Cobalt-precorrin 8. Cobalt-precorrin 7 + S-Adenosyl-L-methionine <=> Cobalt-precorrin 8 + S-Adenosyl-L-homocysteine (R07775, EC 2.1.1.289). Catalysed by cobalt-precorrin-7 (C5)-methyltransferase: SU86_006260.
12) Cobalt-precorrin 8 <=> Cobyrinate (R05814, EC 5.4.99.60). Catalysed by precorrin-8X/cobalt-precorrin-8 methylmutase: SU86_006670.
13) Cobyrinate => Cob(II)yrinate a,c diamide. Cobyrinate + 2 L-Glutamine + 2 ATP + 2 H2O <=> Cob(II)yrinate a,c diamide + 2 L-Glutamate + 2 ADP + 2 Orthophosphate (R05815, EC 6.3.5.11). Catalysed by cobyrinic acid a,c-diamide synthase: SU86_006665.

Siroheme biosynthesis, glutamyl-tRNA => siroheme (module M00846, partly present):
1) L-Glutamyl-tRNA(Glu) => (S)-4-Amino-5-oxopentanoate. L-Glutamyl-tRNA(Glu) + NADPH + H+ <=> (S)-4-Amino-5-oxopentanoate + tRNA(Glu) + NADP+ (R04109, EC 1.2.1.70). Catalysed by glutamyl-tRNA reductase: SU86_003570.
2) (S)-4-Amino-5-oxopentanoate => 5-Aminolevulinate. 5-Aminolevulinate <=> (S)-4-Amino-5-oxopentanoate (R02272, EC 5.4.3.8). Catalysed by glutamate-1-semialdehyde 2,1-aminomutase: SU86_001090, SU86_003680.
3) 5-Aminolevulinate => Porphobilinogen. 2 5-Aminolevulinate <=> Porphobilinogen + 2 H2O (R00036, EC 4.2.1.24). Catalysed by porphobilinogen synthase: SU86_003575.
4) Porphobilinogen => Hydroxymethylbilane. 4 Porphobilinogen + H2O <=> Hydroxymethylbilane + 4 Ammonia (R00084, EC 2.5.1.61). Catalysed by hydroxymethylbilane synthase: SU86_003675.
5) Hydroxymethylbilane => Uroporphyrinogen III. Hydroxymethylbilane <=> Uroporphyrinogen III + H2O (R03165, EC 4.2.1.75). Catalysed by uroporphyrinogen-III synthase: SU86_003665.
6) Uroporphyrinogen III => Precorrin 2. Reaction R03194 (SU86_003670), as in step 1 of module M00924.
7) Precorrin 2 => Sirohydrochlorin. Reaction R03947 (SU86_003565), as in step 2 of module M00924.
8) Sirohydrochlorin => Siroheme. Reaction R02864. No gene is listed for this step.

Coenzyme A biosynthesis, archaea, 2-oxoisovalerate => 4-phosphopantoate => CoA (module M00914, partly present):
1) 3-Methyl-2-oxobutanoic acid => 2-Dehydropantoate. 5,10-Methylenetetrahydrofolate + 3-Methyl-2-oxobutanoic acid + H2O <=> Tetrahydrofolate + 2-Dehydropantoate (R01226, EC 2.1.2.11). Catalysed by 3-methyl-2-oxobutanoate hydroxymethyltransferase: SU86_005790.
2) 2-Dehydropantoate => (R)-Pantoate. Reaction R02472. No gene is listed for this step.
3) (R)-Pantoate => (R)-4-Phosphopantoate. ATP + (R)-Pantoate <=> ADP + (R)-4-Phosphopantoate (R09378, EC 2.7.1.169). Catalysed by pantoate kinase: SU86_005780.
4) (R)-4-Phosphopantoate => D-4'-Phosphopantothenate. ATP + (R)-4-Phosphopantoate + beta-Alanine <=> AMP + Diphosphate + D-4'-Phosphopantothenate (R09379, EC 6.3.2.36). Catalysed by 4-phosphopantoate---beta-alanine ligase: SU86_005785.
5) D-4'-Phosphopantothenate => (R)-4'-Phosphopantothenoyl-L-cysteine. CTP + D-4'-Phosphopantothenate + L-Cysteine <=> CMP + Diphosphate + (R)-4'-Phosphopantothenoyl-L-cysteine (R04231, EC 6.3.2.5). Catalysed by phosphopantothenoylcysteine decarboxylase / phosphopantothenate---cysteine ligase: SU86_005795.
6) (R)-4'-Phosphopantothenoyl-L-cysteine => Pantetheine 4'-phosphate. (R)-4'-Phosphopantothenoyl-L-cysteine <=> Pantetheine 4'-phosphate + CO2 (R03269, EC 4.1.1.36). Catalysed by phosphopantothenoylcysteine decarboxylase / phosphopantothenate---cysteine ligase: SU86_005795.
7) Pantetheine 4'-phosphate => Dephospho-CoA. ATP + Pantetheine 4'-phosphate <=> Diphosphate + Dephospho-CoA (R03035, EC 2.7.7.3). Catalysed by pantetheine-phosphate adenylyltransferase: SU86_008380.
8) Dephospho-CoA => CoA. GTP + Dephospho-CoA <=> GDP + CoA (R12608, EC 2.7.1.237). Catalysed by GTP-dependent dephospho-CoA kinase: SU86_000050.

Cobalamin biosynthesis, aerobic, uroporphyrinogen III => precorrin 2 => cobyrinate a,c-diamide (module M00925, partly present):
1) Uroporphyrinogen III => Precorrin 2. Reaction R03194 (SU86_003670), as in step 1 of module M00924.
2) Precorrin 2 => Precorrin 3A. S-Adenosyl-L-methionine + Precorrin 2 <=> S-Adenosyl-L-homocysteine + Precorrin 3A + H+ (R03948, EC 2.1.1.130). Catalysed by precorrin-2/cobalt-factor-2 C20-methyltransferase: SU86_006530.
3) Precorrin 3A => Precorrin 3B. Reaction R05217. No gene is listed for this step.
4) Precorrin 3B => Precorrin 4. S-Adenosyl-L-methionine + Precorrin 3B <=> S-Adenosyl-L-homocysteine + Precorrin 4 (R05180, EC 2.1.1.131). Catalysed by precorrin-3B C17-methyltransferase / cobalt-factor III methyltransferase: SU86_005980.
5) Precorrin 4 => Precorrin 5. S-Adenosyl-L-methionine + Precorrin 4 <=> S-Adenosyl-L-homocysteine + Precorrin 5 (R05181, EC 2.1.1.133). Catalysed by precorrin-4/cobalt-precorrin-4 C11-methyltransferase: cbiF.
6) Precorrin 5 => Precorrin 6X. Reaction R05219. No gene is listed for this step.
7) Precorrin 6X => Precorrin 6Y. Reaction R05150. No gene is listed for this step.
8) Precorrin 6Y => Precorrin 8X. Reaction R05149. No gene is listed for this step.
9) Precorrin 8X <=> Hydrogenobyrinate (R05177, EC 5.4.99.61). Catalysed by precorrin-8X/cobalt-precorrin-8 methylmutase: SU86_006670.
10) Hydrogenobyrinate => Hydrogenobyrinate a,c diamide. Hydrogenobyrinate + 2 L-Glutamine + 2 ATP + 2 H2O <=> Hydrogenobyrinate a,c diamide + 2 Orthophosphate + 2 L-Glutamate + 2 ADP (R05224, EC 6.3.5.9). Catalysed by cobyrinic acid a,c-diamide synthase: SU86_006665.
11) Hydrogenobyrinate a,c diamide => Cob(II)yrinate a,c diamide. Reaction R05227. No gene is listed for this step.

De novo pyrimidine biosynthesis, glutamine (+ PRPP) => UMP (module M00051, partly present):
1) L-Glutamine => Carbamoyl phosphate. 2 ATP + L-Glutamine + HCO3- + H2O <=> 2 ADP + Orthophosphate + L-Glutamate + Carbamoyl phosphate (R00575, EC 6.3.5.5). Catalysed by carbamoyl-phosphate synthase large subunit: SU86_000700; carbamoyl-phosphate synthase small subunit: SU86_000695.
2) Carbamoyl phosphate => N-Carbamoyl-L-aspartate. Carbamoyl phosphate + L-Aspartate <=> Orthophosphate + N-Carbamoyl-L-aspartate (R01397, EC 2.1.3.2). Catalysed by aspartate carbamoyltransferase catalytic subunit: SU86_005625; aspartate carbamoyltransferase regulatory subunit: SU86_005630.
3) N-Carbamoyl-L-aspartate => (S)-Dihydroorotate. Reaction R01993. No gene is listed for this step.
4) (S)-Dihydroorotate => Orotate. (S)-Dihydroorotate + NAD+ <=> Orotate + H+ + NADH (R01869, EC 1.3.1.14). Catalysed by dihydroorotate dehydrogenase electron transfer subunit: SU86_008755; dihydroorotate dehydrogenase (NAD+) catalytic subunit: SU86_008750.
5) Orotate + 5-Phospho-alpha-D-ribose 1-diphosphate => Orotidine 5'-phosphate. Orotidine 5'-phosphate + Diphosphate <=> Orotate + 5-Phospho-alpha-D-ribose 1-diphosphate (R01870, EC 2.4.2.10). Catalysed by orotate phosphoribosyltransferase: SU86_008155.
6) Orotidine 5'-phosphate => UMP. Orotidine 5'-phosphate <=> UMP + CO2 (R00965, EC 4.1.1.23). Catalysed by orotidine-5'-phosphate decarboxylase: SU86_008605.

NAD biosynthesis, aspartate => quinolinate => NAD (module M00115, partly present):
1) L-Aspartate => Iminoaspartate. L-Aspartate + NAD+ <=> Iminoaspartate + NADH + H+ (R07410, EC 1.4.1.21). Catalysed by aspartate dehydrogenase: SU86_009275. Alternatively: L-Aspartate + NADP+ <=> Iminoaspartate + NADPH + H+ (R07407, EC 1.4.1.21). Catalysed by aspartate dehydrogenase: SU86_009275.
2) Iminoaspartate => Quinolinate. Quinolinate + 2 H2O + Orthophosphate <=> Iminoaspartate + Glycerone phosphate (R04292, EC 2.5.1.72). Catalysed by quinolinate synthase: SU86_009280.
3) Quinolinate => Nicotinate D-ribonucleotide. Nicotinate D-ribonucleotide + Diphosphate + CO2 <=> Quinolinate + 5-Phospho-alpha-D-ribose 1-diphosphate (R03348, EC 2.4.2.19). Catalysed by nicotinate-nucleotide pyrophosphorylase (carboxylating): SU86_000025.
4) Nicotinate D-ribonucleotide => Deamino-NAD+. Reaction R03005. No gene is listed for this step.
5) Deamino-NAD+ => NAD+. ATP + Deamino-NAD+ + Ammonia <=> AMP + Diphosphate + NAD+ (R00189, EC 6.3.1.5). Catalysed by NAD+ synthase: SU86_001230.

Cobalamin biosynthesis, cobyrinate a,c-diamide => cobalamin (module M00122, partly present):
1) Cob(II)yrinate a,c diamide => Adenosyl cobyrinate a,c diamide. 2 ATP + 2 Cob(II)yrinate a,c diamide + [Reduced NADPH---hemoprotein reductase] <=> 2 Triphosphate + 2 Adenosyl cobyrinate a,c diamide + [Oxidized NADPH---hemoprotein reductase] (R12184, EC 2.5.1.17). Catalysed by cob(I)alamin adenosyltransferase: SU86_001820; cob(I)alamin adenosyltransferase: SU86_006660.
2) Adenosyl cobyrinate a,c diamide => Adenosyl cobyrinate hexaamide. Adenosyl cobyrinate a,c diamide + 4 L-Glutamine + 4 ATP + 4 H2O <=> Adenosyl cobyrinate hexaamide + 4 L-Glutamate + 4 Orthophosphate + 4 ADP (R05225, EC 6.3.5.10). Catalysed by adenosylcobyric acid synthase: SU86_004730.
3) Adenosyl cobyrinate hexaamide => Adenosyl cobinamide. ATP + Adenosyl cobyrinate hexaamide + (R)-1-Aminopropan-2-ol <=> ADP + Orthophosphate + Adenosyl cobinamide (R07302, EC 6.3.1.10). Catalysed by adenosylcobinamide-phosphate synthase: SU86_004725.
4) Adenosyl cobinamide => Adenosyl cobinamide phosphate. Reaction R05221 or R06558. No gene is listed for this step.
Alternative to steps 3-4: Adenosyl cobyrinate hexaamide => Adenosyl cobinamide phosphate. Adenosyl cobyrinate hexaamide + D-1-Aminopropan-2-ol O-phosphate + ATP <=> Adenosyl cobinamide phosphate + ADP + Orthophosphate (R06529, EC 6.3.1.10). Catalysed by adenosylcobinamide-phosphate synthase: SU86_004725.
5) Adenosyl cobinamide phosphate => Adenosine-GDP-cobinamide. Reaction R05222. No gene is listed for this step.
6) New starting compound: Dimethylbenzimidazole => N1-(5-Phospho-alpha-D-ribosyl)-5,6-dimethylbenzimidazole. Reaction R04148. No gene is listed for this step.
7) N1-(5-Phospho-alpha-D-ribosyl)-5,6-dimethylbenzimidazole => alpha-Ribazole. Reaction R04594. No gene is listed for this step.
8) Adenosine-GDP-cobinamide + alpha-Ribazole => Cobamide coenzyme. Cobamide coenzyme + GMP <=> Adenosine-GDP-cobinamide + alpha-Ribazole (R05223, EC 2.7.8.26). Catalysed by adenosylcobinamide-GDP ribazoletransferase: SU86_004720.

Riboflavin biosynthesis, fungi, GTP => riboflavin/FMN/FAD (module M00911, partly present):
1) GTP => 2,5-Diamino-6-(5-phospho-D-ribosylamino)pyrimidin-4(3H)-one. Reaction R00425. No gene is listed for this step.
2) 2,5-Diamino-6-(5-phospho-D-ribosylamino)pyrimidin-4(3H)-one => 2,5-Diamino-6-(5-phospho-D-ribitylamino)pyrimidin-4(3H)-one. 2,5-Diamino-6-(5-phospho-D-ribosylamino)pyrimidin-4(3H)-one + NADH + H+ <=> 2,5-Diamino-6-(5-phospho-D-ribitylamino)pyrimidin-4(3H)-one + NAD+ (R09375, EC 1.1.1.302). Catalysed by 2,5-diamino-6-(ribosylamino)-4(3H)-pyrimidinone 5'-phosphate reductase: SU86_005130. Alternatively: 2,5-Diamino-6-(5-phospho-D-ribosylamino)pyrimidin-4(3H)-one + NADPH + H+ <=> 2,5-Diamino-6-(5-phospho-D-ribitylamino)pyrimidin-4(3H)-one + NADP+ (R09376, EC 1.1.1.302). Catalysed by 2,5-diamino-6-(ribosylamino)-4(3H)-pyrimidinone 5'-phosphate reductase: SU86_005130.
3) 2,5-Diamino-6-(5-phospho-D-ribitylamino)pyrimidin-4(3H)-one => 5-Amino-6-(5'-phospho-D-ribitylamino)uracil. Reaction R09377. No gene is listed for this step.
4) 5-Amino-6-(5'-phospho-D-ribitylamino)uracil => 5-Amino-6-(1-D-ribitylamino)uracil. Reaction R07280. No gene is listed for this step.
5) New starting compound: D-Ribulose 5-phosphate => L-3,4-Dihydroxybutan-2-one 4-phosphate. D-Ribulose 5-phosphate <=> L-3,4-Dihydroxybutan-2-one 4-phosphate + Formate (R07281, EC 4.1.99.12). Catalysed by 3,4-dihydroxy 2-butanone 4-phosphate synthase: SU86_005150.
6) 5-Amino-6-(1-D-ribitylamino)uracil + L-3,4-Dihydroxybutan-2-one 4-phosphate => 6,7-Dimethyl-8-(D-ribityl)lumazine. 5-Amino-6-(1-D-ribitylamino)uracil + L-3,4-Dihydroxybutan-2-one 4-phosphate <=> 6,7-Dimethyl-8-(D-ribityl)lumazine + 2 H2O + Orthophosphate (R04457, EC 2.5.1.78). Catalysed by 6,7-dimethyl-8-ribityllumazine synthase: SU86_005145.
7) 6,7-Dimethyl-8-(D-ribityl)lumazine => Riboflavin. 2 6,7-Dimethyl-8-(D-ribityl)lumazine <=> Riboflavin + 5-Amino-6-(1-D-ribitylamino)uracil (R00066, EC 2.5.1.9). Catalysed by riboflavin synthase: SU86_005155.
8) Riboflavin => FMN. Reaction R00549. No gene is listed for this step.
9) FMN => FAD. Reaction R00161. No gene is listed for this step.

C1-unit interconversion, prokaryotes (module M00140, partly present):
1) Tetrahydrofolate => 5,10-Methylenetetrahydrofolate. 5,10-Methylenetetrahydrofolate + Glycine + H2O <=> Tetrahydrofolate + L-Serine (R00945, EC 2.1.2.1). Catalysed by glycine hydroxymethyltransferase: SU86_006205.
2) 5,10-Methylenetetrahydrofolate <=> 5,10-Methenyltetrahydrofolate. 5,10-Methylenetetrahydrofolate + NADP+ <=> 5,10-Methenyltetrahydrofolate + NADPH (R01220, EC 1.5.1.5). Catalysed by methylenetetrahydrofolate dehydrogenase (NADP+) / methenyltetrahydrofolate cyclohydrolase: SU86_000410.
3) 5,10-Methenyltetrahydrofolate <=> 10-Formyltetrahydrofolate. 5,10-Methenyltetrahydrofolate + H2O <=> 10-Formyltetrahydrofolate + H+ (R01655, EC 3.5.4.9). Catalysed by methylenetetrahydrofolate dehydrogenase (NADP+) / methenyltetrahydrofolate cyclohydrolase: SU86_000410.
4) 10-Formyltetrahydrofolate => Tetrahydrofolate. Reaction R00943. No gene is listed for this step.

Biotin biosynthesis, pimeloyl-ACP/CoA => biotin (module M00123, partly present):
1) Pimeloyl-[acyl-carrier protein] => 8-Amino-7-oxononanoate. Reaction R10124. No gene is listed for this step.
2) New starting compound: Pimeloyl-CoA => 8-Amino-7-oxononanoate. Reaction R03210. No gene is listed for this step.
3) 8-Amino-7-oxononanoate => 7,8-Diaminononanoate. S-Adenosyl-L-methionine + 8-Amino-7-oxononanoate <=> S-Adenosyl-4-methylthio-2-oxobutanoate + 7,8-Diaminononanoate (R03231, EC 2.6.1.62). Catalysed by adenosylmethionine---8-amino-7-oxononanoate aminotransferase: SU86_002015.
4) 7,8-Diaminononanoate => Dethiobiotin. ATP + 7,8-Diaminononanoate + CO2 <=> ADP + Orthophosphate + Dethiobiotin (R03182, EC 6.3.3.3). Catalysed by dethiobiotin synthetase: SU86_002010.
5) Dethiobiotin => Biotin. Dethiobiotin + Sulfur donor + 2 S-Adenosyl-L-methionine + 2 e- + 2 H+ <=> Biotin + 2 L-Methionine + 2 5'-Deoxyadenosine (R01078, EC 2.8.1.6). Catalysed by biotin synthase: SU86_002020.

Menaquinone biosynthesis, modified futalosine pathway (module M00931, partly present):
1) Chorismate => 3-[(1-Carboxyvinyl)oxy]benzoate. Reaction R10666. No gene is listed for this step.
2) 3-[(1-Carboxyvinyl)oxy]benzoate => 6-Amino-6-deoxyfutalosine. S-Adenosyl-L-methionine + 3-[(1-Carboxyvinyl)oxy]benzoate + H2O <=> 6-Amino-6-deoxyfutalosine + L-Methionine + HCO3- (R10667, EC 2.5.1.120). Catalysed by aminodeoxyfutalosine synthase: SU86_002430.
3) 6-Amino-6-deoxyfutalosine => Dehypoxanthine futalosine. Reaction R10668. No gene is listed for this step.
4) Dehypoxanthine futalosine => Cyclic dehypoxanthine futalosine. Dehypoxanthine futalosine + S-Adenosyl-L-methionine <=> Cyclic dehypoxanthine futalosine + 5'-Deoxyadenosine + L-Methionine (R08588, EC 1.21.98.1). Catalysed by cyclic dehypoxanthinyl futalosine synthase: SU86_003315.
5) Cyclic dehypoxanthine futalosine => 1,4-Dihydroxy-6-naphthoate. Cyclic dehypoxanthine futalosine <=> 1,4-Dihydroxy-6-naphthoate + Glycerone (R08589, EC 4.1.99.29). Catalysed by 5,8-dihydroxy-2-naphthoate synthase: SU86_002415.

Heme biosynthesis, archaea, siroheme => heme (module M00847, partly present):
1) Siroheme => 12,18-Didecarboxysiroheme. Siroheme <=> 12,18-Didecarboxysiroheme + 2 CO2 (R12000, EC 4.1.1.111). Catalysed by siroheme decarboxylase: SU86_003560.
2) 12,18-Didecarboxysiroheme <=> Fe-coproporphyrin III (R12001). Catalysed by Fe-coproporphyrin III synthase: SU86_003250.
3) Fe-coproporphyrin III => Heme. Reaction R12002 or R11522. No gene is listed for this step.

Further reactions:
L-Glutamate => L-Glutamyl-tRNA(Glu). tRNA(Glu) + L-Glutamate + ATP <=> L-Glutamyl-tRNA(Glu) + Diphosphate + AMP (R05578, EC 6.1.1.17). Catalysed by glutamyl-tRNA synthetase: SU86_004410.
3-Ketoglutaryl-[acp] methyl ester => 3-Hydroxyglutaryl-[acp] methyl ester. 3-Ketoglutaryl-[acp] methyl ester + NADPH + H+ <=> 3-Hydroxyglutaryl-[acp] methyl ester + NADP+ (R10116, EC 1.1.1.100). Catalysed by 3-oxoacyl-[acyl-carrier protein] reductase: SU86_006345.
3-Ketopimeloyl-[acp] methyl ester => 3-Hydroxypimeloyl-[acp] methyl ester. 3-Ketopimeloyl-[acp] methyl ester + NADPH + H+ <=> 3-Hydroxypimeloyl-[acp] methyl ester + NADP+ (R10120, EC 1.1.1.100). Catalysed by 3-oxoacyl-[acyl-carrier protein] reductase: SU86_006345.
1,4-Dihydroxy-2-naphthoate + all-trans-Polyprenyl diphosphate => Demethylmenaquinol. all-trans-Polyprenyl diphosphate + 1,4-Dihydroxy-2-naphthoate <=> Demethylmenaquinol + Diphosphate + CO2 (R10757, EC 2.5.1.74). Catalysed by 1,4-dihydroxy-2-naphthoate polyprenyltransferase: SU86_001425.
Demethylmenaquinol => Menaquinol. Demethylmenaquinol + S-Adenosyl-L-methionine <=> Menaquinol + S-Adenosyl-L-homocysteine (R09736, EC 2.1.1.163). Catalysed by demethylmenaquinone methyltransferase / 2-methoxy-6-polyprenyl-1,4-benzoquinol methylase: SU86_008970.
4-Hydroxy-3-polyprenylbenzoate => 2-Polyprenylphenol. 2-Polyprenylphenol + CO2 <=> 4-Hydroxy-3-polyprenylbenzoate (R04985, EC 4.1.1.98). Catalysed by 4-hydroxy-3-polyprenylbenzoate decarboxylase: SU86_003310; flavin prenyltransferase: SU86_002265.
2-Methoxy-6-all-trans-polyprenyl-1,4-benzoquinol => 5-Methoxy-2-methyl-3-(all-trans-polyprenyl)benzene-1,4-diol. S-Adenosyl-L-methionine + 2-Methoxy-6-all-trans-polyprenyl-1,4-benzoquinol <=> S-Adenosyl-L-homocysteine + 5-Methoxy-2-methyl-3-(all-trans-polyprenyl)benzene-1,4-diol (R09737, EC 2.1.1.201). Catalysed by demethylmenaquinone methyltransferase / 2-methoxy-6-polyprenyl-1,4-benzoquinol methylase: SU86_008970.
D-Mannose 1-phosphate => GDP-mannose. GTP + D-Mannose 1-phosphate <=> Diphosphate + GDP-mannose (R00885, EC 2.7.7.13). Catalysed by mannose-1-phosphate guanylyltransferase: SU86_001925, SU86_003380, SU86_003925.
6-(Hydroxymethyl)-7,8-dihydropterin => Dihydropteroate. 6-(Hydroxymethyl)-7,8-dihydropterin + 4-Aminobenzoate <=> Dihydropteroate + H2O (R03066, EC 2.5.1.15). Catalysed by dihydropteroate synthase: SU86_004660.
6-Hydroxymethyl-7,8-dihydropterin diphosphate => Dihydropteroate. 6-Hydroxymethyl-7,8-dihydropterin diphosphate + 4-Aminobenzoate <=> Diphosphate + Dihydropteroate (R03067, EC 2.5.1.15). Catalysed by dihydropteroate synthase: SU86_004660.
L-Valine <=> 3-Methyl-2-oxobutanoic acid. L-Valine + 2-Oxoglutarate <=> 3-Methyl-2-oxobutanoic acid + L-Glutamate (R01214, EC 2.6.1.42). Catalysed by branched-chain amino acid aminotransferase: SU86_007455, SU86_007905.
8-Amino-7-(carboxyamino)nonanoate => Dethiobiotin. 8-Amino-7-(carboxyamino)nonanoate + ATP <=> Dethiobiotin + ADP + Orthophosphate (R12934, EC 6.3.3.3). Catalysed by dethiobiotin synthetase: SU86_002010.
D-Ribose 5-phosphate + D-Glyceraldehyde 3-phosphate + L-Glutamine => Pyridoxal phosphate. D-Ribose 5-phosphate + D-Glyceraldehyde 3-phosphate + L-Glutamine <=> Pyridoxal phosphate + L-Glutamate + 3 H2O + Orthophosphate (R10089, EC 4.3.3.6). Catalysed by pyridoxal 5'-phosphate synthase pdxS subunit: SU86_008450; pyridoxal 5'-phosphate synthase pdxT subunit: SU86_008455.
Heme => Heme O. Heme + H2O + trans,trans-Farnesyl diphosphate <=> Heme O + Diphosphate (R07411, EC 2.5.1.141). Catalysed by heme o synthase: SU86_000105, SU86_004750.
GTP => 7,8-Dihydroneopterin 3'-triphosphate. GTP + H2O <=> 7,8-Dihydroneopterin 3'-triphosphate + Formate (R00424, EC 3.5.4.16). Catalysed by GTP cyclohydrolase IA: SU86_006420.
7,8-Dihydroneopterin 3'-triphosphate => 6-Pyruvoyltetrahydropterin. 7,8-Dihydroneopterin 3'-triphosphate <=> 6-Pyruvoyltetrahydropterin + Triphosphate (R04286, EC 4.2.3.12). Catalysed by 6-pyruvoyltetrahydropterin/6-carboxytetrahydropterin synthase: SU86_008465.
4-Methyl-5-(2-phosphooxyethyl)thiazole + 4-Amino-5-hydroxymethyl-2-methylpyrimidine diphosphate => Thiamin monophosphate. 4-Amino-5-hydroxymethyl-2-methylpyrimidine diphosphate + 4-Methyl-5-(2-phosphooxyethyl)thiazole <=> Diphosphate + Thiamin monophosphate (R03223, EC 2.5.1.3). Catalysed by hydroxymethylpyrimidine kinase / phosphomethylpyrimidine kinase / thiamine-phosphate diphosphorylase: SU86_003375.
NAD+ => NADP+. ATP + NAD+ <=> ADP + NADP+ (R00104, EC 2.7.1.23). Catalysed by NAD+ kinase: SU86_001545, SU86_003850.
4-Amino-5-hydroxymethyl-2-methylpyrimidine => 4-Amino-2-methyl-5-(phosphooxymethyl)pyrimidine. ATP + 4-Amino-5-hydroxymethyl-2-methylpyrimidine <=> ADP + 4-Amino-2-methyl-5-(phosphooxymethyl)pyrimidine (R03471, EC 2.7.1.49). Catalysed by hydroxymethylpyrimidine kinase / phosphomethylpyrimidine kinase / thiamine-phosphate diphosphorylase: SU86_003375.
L-Methionine => S-Adenosyl-L-methionine. Orthophosphate + Diphosphate + S-Adenosyl-L-methionine <=> ATP + L-Methionine + H2O (R00177, EC 2.5.1.6). Catalysed by S-adenosylmethionine synthetase: SU86_006700.
Cob(I)alamin => Cobamide coenzyme. ATP + Cob(I)alamin <=> Triphosphate + Cobamide coenzyme (R01492, EC 2.5.1.17). Catalysed by cob(I)alamin adenosyltransferase: SU86_001820; cob(I)alamin adenosyltransferase: SU86_006660.
L-Cysteine => [Enzyme]-S-sulfanylcysteine. [Enzyme]-cysteine + L-Cysteine <=> [Enzyme]-S-sulfanylcysteine + L-Alanine (R07460, EC 2.8.1.7). Catalysed by cysteine desulfurase: SU86_004245.
Reduced FMN => Dimethylbenzimidazole. Reduced FMN + Oxygen <=> Dimethylbenzimidazole + D-Erythrose 4-phosphate + H2O (R09083, EC 1.13.11.79). Catalysed by 5,6-dimethylbenzimidazole synthase: SU86_006055.

Modules complete in this genome:
Adenine ribonucleotide biosynthesis, IMP => ADP,ATP (M00049)
Pyrimidine ribonucleotide biosynthesis, UMP => UDP/UTP,CDP/CTP (M00052)
F420 biosynthesis, archaea (M00378)
Pyridoxal phosphate biosynthesis, R5P + glyceraldehyde-3P + glutamine => pyridoxal-P (M00916)
Thiamine biosynthesis, archaea, AIR (+ NAD+) => TMP/TPP (M00896)
